Pseudomonas_E_yamanorum_MAG_02_testmultiplegenomes (TheMEMOLab/SalmonMicrobialGenomeAtlas_SMGA): Cholesterol metabolism
Organism: an organism or community that the file does not name
3 reactions and 2 genes.

reaction | equation | compartment | EC | gene rule | PMID
Dimethylallyltranstransferase | Dimethylallyl diphosphate + Isopentenyl diphosphate → Geranyl diphosphate + Diphosphate | cytosol | 2.5.1.1 | - | -
Geranyltranstransferase | Geranyl diphosphate + Isopentenyl diphosphate → Farnesyl diphosphate + Diphosphate | cytosol | 2.5.1.10 | Pseudomonas_E_yamanorum_MAG_02__testmultiplegenomes.RAST.CDS.3747 | -
Farnesyltranstransferase (Trans, Trans, Cis-Geranylgeranyl Diphosphate-Generating) | Farnesyl diphosphate + Isopentenyl diphosphate → Diphosphate + trans,trans,cis-Geranylgeranyl diphosphate | cytosol | 2.5.1.- | Pseudomonas_E_yamanorum_MAG_02__testmultiplegenomes.RAST.CDS.4988 | -